Cola (uditakankananonononono/mega27-02-virtual-cell): Nucleotide Metabolism
Organism: an organism or community that the file does not name
37 reactions and 10 genes.
The model file names no subsystems; reactions are grouped by the subsystem or pathway that their identifiers have in BiGG, VMH, KEGG or MetaCyc, so a group may be only a fragment of its pathway.

1. Adenylate kinase (Inorganic triphosphate) (ADK2), EC 2.7.4.3
   AMP + Inorganic triphosphate ⇌ ADP + Diphosphate  (cytosol)
   Genes: Echvi_0593
   MetaNetX MNXR95451

2. ADPribose diphosphatase (ADPRDP_1)
   ADPribose + H2O → AMP + Alpha-D-Ribose 5-phosphate + 2 H+  (cytosol)
   Genes: Echvi_2194

3. DTTP cytidine 5'-phosphotransferase (CDDTPP)
   Cytidine + DTTP ⇌ CMP + DTDP + H+  (cytosol)
   Genes: Echvi_1181

4. CMP deaminase (CMPDAi), EC 3.5.4.12
   CMP + H2O + H+ → Ammonium + UMP  (cytosol)
   Genes: Echvi_2976
   MetaNetX MNXR96803

5. CTP synthase  NH3 (CTPS1), EC 6.3.4.2
   ATP + Ammonium + UTP → ADP + CTP + 2 H+ + Phosphate  (cytosol)
   Genes: Echvi_2400
   Rhea 16597, 16598; KEGG R00571; MetaNetX MNXR96944

6. Cytidine kinase (ATP) (CYTDK1_1)
   ATP + Cytidine → ADP + CMP + H+  (cytosol)
   Genes: Echvi_1181

7. Cytidine kinase (GTP) (CYTDK2_1)
   Cytidine + GTP → CMP + GDP + H+  (cytosol)
   Genes: Echvi_1181

8. Cytidylate kinase (dCMP,dGTP) (CYTK11_1)
   Cytidine + DGTP ⇌ CMP + DGDP + H+  (cytosol)
   Genes: Echvi_1181

9. DATP cytidine 5'-phosphotransferase (DACTPP)
   Cytidine + DATP → CMP + DADP + H+  (cytosol)
   Genes: Echvi_1181

10. Deoxyadenosine kinase (DADNK_1)
   ATP + Deoxyadenosine → ADP + DAMP + H+  (cytosol)
   Genes: Echvi_3303

11. DATP uridine 5'-phosphotransferase (DAUPP)
   DATP + Uridine → DADP + UMP + H+  (cytosol)
   Genes: Echvi_1181

12. DCTP cytidine 5'-phosphotransferase (DCPP)
   Cytidine + DCTP → CMP + DCDP + H+  (cytosol)
   Genes: Echvi_1181

13. ATP deoxyguanosine 5'-phosphotransferase (DGNSK_1)
   ATP + Deoxyguanosine → ADP + DGMP + H+  (cytosol)
   Genes: Echvi_3303

14. DGTP uridine 5'-phosphotransferase (DGUPP)
   DGTP + Uridine → DGDP + UMP + H+  (cytosol)
   Genes: Echvi_1181

15. Dihydoorotic acid dehydrogenase NAD (DHORD6)
   (S)-Dihydroorotate + NAD+ → H+ + NADH + Orotate  (cytosol)
   Genes: Echvi_1806

16. DTTP uridine 5'-phosphotransferase (DTUPP)
   DTTP + Uridine → DTDP + UMP + H+  (cytosol)
   Genes: Echvi_1181

17. DUTP cytidine 5'-phosphotransferase (DUCYTP)
   Cytidine + DUTP → CMP + DUDP + H+  (cytosol)
   Genes: Echvi_1181

18. DUTP uridine 5'-phosphotransferase (DUUPP)
   DUTP + Uridine → DUDP + UMP + H+  (cytosol)
   Genes: Echvi_1181

19. 5-Methylcytosine aminohydrolase (MCSNAH), EC 3.5.4.1
   5-Methylcytosine + H2O + H+ → Ammonium + Thymine  (cytosol)
   Genes: Echvi_1592
   Rhea 30759, 30760; KEGG R01411; MetaNetX MNXR101425

20. Nucleoside triphosphate pyrophosphorylase (ditp) (NTPP10_1)
   DITP(4-) + H2O → DIMP C10H12N4O7P + Diphosphate + H+  (cytosol)
   Genes: Echvi_1180

21. Nucleoside triphosphate pyrophosphorylase (xtp) (NTPP11_1)
   H2O + XTP → Diphosphate + Xanthosine 5'-phosphate + H+  (cytosol)
   Genes: Echvi_1180

22. Nucleoside triphosphate pyrophosphorylase (dgtp) (NTPP1_1)
   DGTP + H2O → DGMP + Diphosphate + H+  (cytosol)
   Genes: Echvi_1180

23. Nucleoside triphosphate pyrophosphorylase (gtp) (NTPP2_1)
   GTP + H2O → GMP + Diphosphate + H+  (cytosol)
   Genes: Echvi_1180

24. Nucleoside triphosphate pyrophosphorylase (utp) (NTPP8_1)
   H2O + UTP → Diphosphate + UMP + H+  (cytosol)
   Genes: Echvi_1180

25. Nucleoside triphosphate pyrophosphorylase (itp) (NTPP9_1)
   H2O + ITP → IMP + Diphosphate + H+  (cytosol)
   Genes: Echvi_1180

26. Purine-nucleoside phosphorylase (Deoxyguanosine) (PUNP4_1)
   Deoxyguanosine + Phosphate ⇌ 2-Deoxy-D-ribose 1-phosphate + Guanine  (cytosol)

27. Purine-nucleoside phosphorylase (Deoxyinosine) (PUNP6_1)
   Deoxyinosine + Phosphate ⇌ 2-Deoxy-D-ribose 1-phosphate + Hypoxanthine  (cytosol)

28. Pyrimidine-nucleoside phosphorylase (uracil) (PYNP2r_1)
   Phosphate + Uridine → Alpha-D-Ribose 1-phosphate + Uracil  (cytosol)

29. Thymidine kinase (ATP:thymidine) (TMDK1_1)
   ATP + Thymidine → ADP + DTMP + H+  (cytosol)
   Genes: Echvi_1460

30. UTP cytidine 5'-phosphotransferase (UCPP)
   Cytidine + UTP → CMP + UDP + H+  (cytosol)
   Genes: Echvi_1181

31. DCTP uridine 5'-phosphotransferase (UDCTPP)
   DCTP + Uridine → DCDP + UMP + H+  (cytosol)
   Genes: Echvi_1181

32. UTP uridine 5'-phosphotransferase (UDUPP)
   Uridine + UTP → UDP + UMP + H+  (cytosol)
   Genes: Echvi_1181

33. Uridine kinase (ATP:Uridine) (URIK1_1)
   ATP + Uridine → ADP + UMP + H+  (cytosol)
   Genes: Echvi_1181

34. Uridine kinase (GTP:Uridine) (URIK2_1)
   GTP + Uridine → GDP + UMP + H+  (cytosol)
   Genes: Echvi_1181

35. Uridine kinase (ITP:Uridine) (URIK3_1)
   ITP + Uridine → IDP + UMP + H+  (cytosol)
   Genes: Echvi_1181

36. Deoxyuridine kinase (ATP:Deoxyuridine) (DURIK1_1)
   ATP + Deoxyuridine → ADP + DUMP + H+  (cytosol)
   Genes: Echvi_1460

37. 5'-nucleotidase (dUMP) (NTD1_1)
   DUMP + H2O → Deoxyuridine + Phosphate  (cytosol)
   Genes: Echvi_1460

Genes: Echvi_0593, Echvi_2194, Echvi_1181, Echvi_2976, Echvi_2400, Echvi_3303, Echvi_1806, Echvi_1460, Echvi_1592, Echvi_1180